One subsystem of Path2Models BMID000000141956, a genome-scale metabolic model of Methylobacillus flagellatus (strain KT / ATCC 51484 / DSM 6875): 4 reactions and 8 genes.
The model assigns no subsystems; reactions are grouped by the KEGG pathway of their KEGG reaction, so a group may be only a fragment of its pathway. Arrows are two-way because the pipeline did not curate directions.

- 2 H(+) + urea + H2O <-> CO(2) + 2 NH4(+) in the intracellular. Urea amidohydrolase (EC 3.5.1.5), encoded by Mfla_1767 or Mfla_1768 or Mfla_1769 or MetaCyc_GHWJ_1808_MONOMER or MetaCyc_GHWJ_1809_MONOMER or MetaCyc_GHWJ_1810_MONOMER.
- H(+) + H2O + 4-amino-6-(ethylamino)-1,3,5-triazin-2-ol <-> NH4(+) + N-ethylammelide in the intracellular. Deisopropylhydroxyatrazine aminohydrolase (EC 3.5.99.-), no gene assigned.
- H2O + atrazine <-> H(+) + 4-ethylamino-6-isopropylamino-1,3,5-triazin-2-ol + Cl(-) in the intracellular. Atrazine chlorohydrolase (EC 3.8.1.8), encoded by Mfla_1577.
- H2O + deisopropylatrazine <-> H(+) + Cl(-) + 4-amino-6-(ethylamino)-1,3,5-triazin-2-ol in the intracellular. R05572 (EC 3.8.1.-), encoded by MetaCyc_GHWJ_1616_MONOMER.

Subsystem: Atrazine degradation